beta-Alanine metabolism in an organism or community that the file does not name
Subsystem of Eubacterium_SEED_model (itsamit/BovineGut), a genome-scale metabolic model of an organism or community that the file does not name. It holds 6 reactions and 8 genes.
The model file names no subsystems; reactions are grouped by the subsystem or pathway that their identifiers have in BiGG, VMH, KEGG or MetaCyc, so a group may be only a fragment of its pathway.

1. N-Acetyl-beta-alanine amidohydrolase (rxn00658_c0), EC 3.5.1.21
   H2O + N-Acetyl-beta-alanine ⇌ Acetate + beta-Alanine  (cytosol_0)
   Genes: fig|6666666.1032887.peg.859

2. beta alanine 2 oxoglutarate aminotransferase (rxn00657_c0), EC 2.6.1.19, 2.6.1.55
   2-Oxoglutarate + beta-Alanine ⇌ L-Glutamate + 3-Oxopropanoate  (cytosol_0)
   Genes: fig|6666666.1032887.peg.1385

3. 3 aminopropanal NAD plus oxidoreductase (rxn00653_c0), EC 1.2.1.-, 1.2.1.19, 1.2.1.3
   NADH + 2 H+ + beta-Alanine ⇌ H2O + NAD + 3-Aminopropanal  (cytosol_0)
   Genes: fig|6666666.1032887.peg.4136

4. Pantoate beta alanine ligase AMP forming (rxn01791_c0), EC 6.3.2.1
   ATP + beta-Alanine + Pantoate → PPi + AMP + 2 H+ + PAN  (cytosol_0)
   Genes: fig|6666666.1032887.peg.835

5. beta alanyl CoA ammonia lyase acryloyl CoA forming (rxn02182_c0), EC 4.3.1.6
   beta-Alanyl-CoA ⇌ NH3 + Acrylyl-CoA  (cytosol_0)
   Genes: fig|6666666.1032887.peg.19

6. L aspartate 1 carboxy lyase beta alanine forming (rxn00346_c0), EC 4.1.1.11, 4.1.1.15
   L-Aspartate + H+ → CO2 + beta-Alanine  (cytosol_0)
   Genes: fig|6666666.1032887.peg.834 or fig|6666666.1032887.peg.2964 or fig|6666666.1032887.peg.772